Murein Recycling in an organism or community that the file does not name
Subsystem of JX_bin_16_pep (JianfengLiu1/Biohydrogen_GEMs_iMeta), a genome-scale metabolic model of an organism or community that the file does not name. It holds 14 reactions and 5 genes.
The model file names no subsystems; reactions are grouped by the subsystem or pathway that their identifiers have in BiGG, VMH, KEGG or MetaCyc, so a group may be only a fragment of its pathway.

reaction | equation | compartment | EC | gene rule | PMID
Murein D,D-endopeptidase (murein4px4px4p) (periplasm) | H2O + Three disacharide linked murein units (tetrapeptide crosslinked tetrapeptide (A2pm->D-ala) & tetrapeptide corsslinked tetrapeptide (A2pm->D-ala)) (middle of chain) => Three disacharide linked murein units (tetrapeptide crosslinked tetrapeptide (A2pm->D-ala), one uncrosslinked tetrapaptide) (middle of chain) | periplasm | - | - | -
Murein lytic transglycosylase (murein4px4p4p) (periplasm) | Three disacharide linked murein units (tetrapeptide crosslinked tetrapeptide (A2pm->D-ala), one uncrosslinked tetrapaptide) (middle of chain) => N-Acetyl-D-glucosamine(anhydrous)N-Acetylmuramyl-tetrapeptide + Two disacharide linked murein units, tetrapeptide corsslinked tetrapeptide (A2pm->D-ala) (middle of chain) | periplasm | - | JX_bin_16_GM000646 | -
N-Acetyl-D-glucosamine(anhydrous)N-Acetylmuramyl-tetrapeptide L,D-carboxypeptidase (periplasmic) | N-Acetyl-D-glucosamine(anhydrous)N-Acetylmuramyl-tetrapeptide + H2O => D-Alanine + N-Acetyl-D-glucosamine(anhydrous)N-Acetylmuramyl-tripeptide | periplasm | - | - | -
N-Acetyl-D-glucosamine(anhydrous)N-Acetylmuramyl-tripeptide amidase (periplasm) | N-Acetyl-D-glucosamine(anhydrous)N-Acetylmuramyl-tripeptide + H2O => L-alanine-D-glutamate-meso-2,6-diaminoheptanedioate + N-Acetyl-D-glucosamine(anhydrous)N-Acetylmuramic acid | periplasm | - | - | -
Tripeptide (LalaDgluMdap) transport via ABC system (periplasm) | L-alanine-D-glutamate-meso-2,6-diaminoheptanedioate [periplasm] + ATP [cytosol] + H2O [cytosol] => L-alanine-D-glutamate-meso-2,6-diaminoheptanedioate [cytosol] + ADP [cytosol] + H+ [cytosol] + Phosphate [cytosol] | several | - | JX_bin_16_GM000647 | -
L-alanyl-gamma-D-glutamyl-meso-diaminopimelate hydrolase | L-alanine-D-glutamate-meso-2,6-diaminoheptanedioate + H2O => Meso-2,6-Diaminoheptanedioate + L-alanine-D-glutamate | cytosol | - | - | -
L-alanyl-gamma-glutamate epimerase | L-alanine-D-glutamate <=> L-alanine-L-glutamate | cytosol | 5.1.1.20 | - | -
L-alanyl-gamma-L-glutamate peptidase | L-alanine-L-glutamate + H2O => L-Alanine + L-Glutamate | cytosol | 3.4.13.18 | - | -
Murein D,D-endopeptidase (murein4px4p) (periplasm) | H2O + Two disacharide linked murein units, tetrapeptide corsslinked tetrapeptide (A2pm->D-ala) (middle of chain) => Two linked disacharide tetrapeptide murein units (uncrosslinked, middle of chain) | periplasm | - | - | -
Murein lytic transglycosylase (murein4p4p) (periplasm) | Two linked disacharide tetrapeptide murein units (uncrosslinked, middle of chain) => 2 N-Acetyl-D-glucosamine(anhydrous)N-Acetylmuramyl-tetrapeptide | periplasm | - | JX_bin_16_GM000646 | -
Murein L,D-endopeptidase (murein3px3p) (periplasm) | H2O + Two disacharide linked murein units, tripeptide crosslinked tripeptide (A2pm->A2pm) (middle of chain) => Two linked disacharide tripeptide murein units (uncrosslinked, middle of chain) | periplasm | - | JX_bin_16_GM000499 or JX_bin_16_GM000726 or JX_bin_16_GM000827 | -
Murein lytic transglycosylase (murein3p3p) (periplasm) | Two linked disacharide tripeptide murein units (uncrosslinked, middle of chain) => 2 N-Acetyl-D-glucosamine(anhydrous)N-Acetylmuramyl-tripeptide | periplasm | - | JX_bin_16_GM000646 | -
Murein L,D-endopeptidase (murein5px3p) (periplasm) | H2O + Two disacharide linked murein units, pentapeptide corsslinked tripeptide (A2pm->A2pm) (middle of chain) => Two linked disacharide pentapeptide and tripeptide murein units (uncrosslinked, middle of chain) | periplasm | - | JX_bin_16_GM000499 or JX_bin_16_GM000726 or JX_bin_16_GM000827 | -
Murein lytic transglycosylase (murein4p3p) (periplasm) | Two linked disacharide tetrapeptide and tripeptide murein units (uncrosslinked, middle of chain) => N-Acetyl-D-glucosamine(anhydrous)N-Acetylmuramyl-tripeptide + N-Acetyl-D-glucosamine(anhydrous)N-Acetylmuramyl-tetrapeptide | periplasm | - | JX_bin_16_GM000646 | -

Genes: JX_bin_16_GM000647, JX_bin_16_GM000499, JX_bin_16_GM000726, JX_bin_16_GM000827, JX_bin_16_GM000646